iMiceBrain_APOE_annotated_FINAL (BaloniLab/iMiceBrain): Fatty acid oxidation (part 3 of 4)
Organism: Mus musculus
697 reactions and 81 genes.

356. Enoyl Coenzyme A Hydratase (HMR_3241)
   H2O + Trans,Cis-2,13-Eicosadienoyl Coenzyme A -> 3(S)-Hydroxy-13-Cis-Eicosenoyl Coenzyme A  (mitochondrion)
   Genes: Hadha or Echs1

357. 3-Hydroxyacyl Coenzyme A Dehydrogenase (HMR_3242)
   NAD+ + 3(S)-Hydroxy-13-Cis-Eicosenoyl Coenzyme A -> H+ + NADH + 3-Oxo-13-Cis-Eicosenoyl Coenzyme A  (mitochondrion)
   Genes: Hsd17b10 or Hadha or Hadh

358. Acetyl Coenzyme A C-Acyltransferase (HMR_3243)
   CoA + 3-Oxo-13-Cis-Eicosenoyl Coenzyme A -> Acetyl Coenzyme A + 11Z-Octadecenoyl Coenzyme A  (mitochondrion)
   Genes: Hadha or Hadhb or Acaa2

359. Medium-Chain Acyl Coenzyme A Dehydrogenase (HMR_3244)
   FAD + 11Z-Octadecenoyl Coenzyme A -> FADH2 + Trans,Cis-Octadeca-2,11-Dienoyl Coenzyme A  (mitochondrion)
   Genes: Acadvl or Acadl or Acadm or Acad9

360. Enoyl Coenzyme A Hydratase (HMR_3245)
   H2O + Trans,Cis-Octadeca-2,11-Dienoyl Coenzyme A -> (S)-3-Hydroxy-11-Cis-Octadecenoyl Coenzyme A  (mitochondrion)
   Genes: Hadha or Echs1

361. 3-Hydroxyacyl Coenzyme A Dehydrogenase (HMR_3246)
   NAD+ + (S)-3-Hydroxy-11-Cis-Octadecenoyl Coenzyme A -> H+ + NADH + 3-Oxo-11-Cis-Octadecenoyl Coenzyme A  (mitochondrion)
   Genes: Hsd17b10 or Hadha or Hadh

362. Acetyl Coenzyme A C-Acyltransferase (HMR_3247)
   CoA + 3-Oxo-11-Cis-Octadecenoyl Coenzyme A -> Acetyl Coenzyme A + Palmitoleyl Coenzyme A  (mitochondrion)
   Genes: Hadha or Hadhb or Acaa2

363. Medium-Chain Acyl Coenzyme A Dehydrogenase (HMR_3170)
   FAD + Heneicosanoyl Coenzyme A -> FADH2 + (2E)-Heneicosenoyl Coenzyme A  (mitochondrion)
   Genes: Acadvl or Acadl or Acadm or Acad9

364. Enoyl Coenzyme A Hydratase (HMR_3171)
   H2O + (2E)-Heneicosenoyl Coenzyme A -> 3-Hydroxyheneicosanoyl Coenzyme A  (mitochondrion)
   Genes: Hadha or Echs1

365. 3-Hydroxyacyl Coenzyme A Dehydrogenase (HMR_3172)
   NAD+ + 3-Hydroxyheneicosanoyl Coenzyme A -> H+ + NADH + 3-Oxoheneicosanoyl Coenzyme A  (mitochondrion)
   Genes: Hsd17b10 or Hadha or Hadh

366. Acetyl Coenzyme A C-Acyltransferase (HMR_3173)
   CoA + 3-Oxoheneicosanoyl Coenzyme A -> Acetyl Coenzyme A + Nonadecanoyl Coenzyme A  (mitochondrion)
   Genes: Hadha or Hadhb or Acaa2

367. Medium-Chain Acyl Coenzyme A Dehydrogenase (HMR_3174)
   FAD + Nonadecanoyl Coenzyme A -> FADH2 + (2E)-Nonadecenoyl Coenzyme A  (mitochondrion)
   Genes: Acadvl or Acadl or Acadm or Acad9

368. Enoyl Coenzyme A Hydratase (HMR_3175)
   H2O + (2E)-Nonadecenoyl Coenzyme A -> 3-Hydroxynonadecanoyl Coenzyme A  (mitochondrion)
   Genes: Hadha or Echs1

369. 3-Hydroxyacyl Coenzyme A Dehydrogenase (HMR_3176)
   NAD+ + 3-Hydroxynonadecanoyl Coenzyme A -> H+ + NADH + 3-Oxononadecanoyl Coenzyme A  (mitochondrion)
   Genes: Hsd17b10 or Hadha or Hadh

370. Acetyl Coenzyme A C-Acyltransferase (HMR_3177)
   CoA + 3-Oxononadecanoyl Coenzyme A -> Heptadecanoyl Coenzyme A + Acetyl Coenzyme A  (mitochondrion)
   Genes: Hadha or Hadhb or Acaa2

371. Acyl Coenzyme A Oxidase (HMR_3057)
   Oxygen + Hexacosanoyl Coenzyme A -> Hydrogen Peroxide + (2E)-Hexacosenoyl Coenzyme A  (peroxisome)
   Genes: Acox3 or Acox1

372. Enoyl Coenzyme A Hydratase (HMR_3058)
   H2O + (2E)-Hexacosenoyl Coenzyme A -> 3-Hydroxyhexacosanoyl Coenzyme A  (peroxisome)
   Genes: Ehhadh

373. 3-Hydroxyacyl Coenzyme A Dehydrogenase (HMR_3059)
   NAD+ + 3-Hydroxyhexacosanoyl Coenzyme A -> H+ + NADH + 3-Oxohexacosyl Coenzyme A  (peroxisome)
   Genes: Ehhadh or Hsd17b4

374. Acetyl CoA acyltransferase  tetracosanoyl CoA   peroxisomal (ACACT9p)
   CoA + 3-Oxohexacosyl Coenzyme A -> Acetyl Coenzyme A + Tetracosanoyl Coenzyme A  (peroxisome)
   Genes: Acaa1b

375. Choloyl Coenzyme A Hydrolase (HMR_3475)
   H2O + Acetyl Coenzyme A -> H+ + CoA + Acetate  (peroxisome)
   Genes: Acot8

376. Carnitine O acetyltransferase  reverse direction  peroxisomal (CSNATp), EC 2.3.1.7
   Acetyl Coenzyme A + L-Carnitine <-> CoA + O-Acetylcarnitine  (peroxisome)
   Genes: Crat

377. Acyl Coenzyme A Oxidase (HMR_3062)
   Oxygen + Tetracosanoyl Coenzyme A -> Hydrogen Peroxide + (2E)-Tetracosenoyl Coenzyme A  (peroxisome)
   Genes: Acox3 or Acox1

378. Enoyl Coenzyme A Hydratase (HMR_3063)
   H2O + (2E)-Tetracosenoyl Coenzyme A -> 3-Hydroxytetracosanoyl Coenzyme A  (peroxisome)
   Genes: Ehhadh

379. 3-Hydroxyacyl Coenzyme A Dehydrogenase (HMR_3064)
   NAD+ + 3-Hydroxytetracosanoyl Coenzyme A -> H+ + NADH + 3-Oxotetracosanoyl Coenzyme A  (peroxisome)
   Genes: Ehhadh or Hsd17b4

380. Acetyl Coenzyme A C-Acyltransferase (HMR_3065)
   CoA + 3-Oxotetracosanoyl Coenzyme A -> Acetyl Coenzyme A + Docosanoyl Coenzyme A  (peroxisome)
   Genes: Acaa1b or Myo5b

381. Acyl Coenzyme A Oxidase (HMR_3066)
   Oxygen + Docosanoyl Coenzyme A -> Hydrogen Peroxide + (2E)-Docosenoyl Coenzyme A  (peroxisome)
   Genes: Acox3 or Acox1

382. Enoyl Coenzyme A Hydratase (HMR_3067)
   H2O + (2E)-Docosenoyl Coenzyme A -> 3-Hydroxydocosanoyl Coenzyme A  (peroxisome)
   Genes: Ehhadh

383. 3-Hydroxyacyl Coenzyme A Dehydrogenase (HMR_3068)
   NAD+ + 3-Hydroxydocosanoyl Coenzyme A -> H+ + NADH + 3-Oxodocosanoyl Coenzyme A  (peroxisome)
   Genes: Ehhadh or Hsd17b4

384. Acetyl Coenzyme A C-Acyltransferase (HMR_3069)
   CoA + 3-Oxodocosanoyl Coenzyme A -> Acetyl Coenzyme A + Arachidoyl Coenzyme A  (peroxisome)
   Genes: Acaa1b or Myo5b

385. Acyl Coenzyme A Oxidase (HMR_3070)
   Oxygen + Arachidoyl Coenzyme A -> Hydrogen Peroxide + (2E)-Eicosenoyl Coenzyme A  (peroxisome)
   Genes: Acox3 or Acox1

386. Enoyl Coenzyme A Hydratase (HMR_3071)
   H2O + (2E)-Eicosenoyl Coenzyme A -> 3-Hydroxyeicosanoyl Coenzyme A  (peroxisome)
   Genes: Ehhadh

387. 3-Hydroxyacyl Coenzyme A Dehydrogenase (HMR_3072)
   NAD+ + 3-Hydroxyeicosanoyl Coenzyme A -> H+ + NADH + 3-Oxoeicosanoyl Coenzyme A  (peroxisome)
   Genes: Ehhadh or Hsd17b4

388. Acetyl Coenzyme A C-Acyltransferase (HMR_3073)
   3-Oxoeicosanoyl Coenzyme A + CoA -> Acetyl Coenzyme A + Stearoyl Coenzyme A (N-C18:0 Coenzyme A)  (peroxisome)
   Genes: Acaa1b or Myo5b

389. Acyl CoA oxidase  octadecanoyl CoA   peroxisomal (ACOAO8p)
   Oxygen + Stearoyl Coenzyme A (N-C18:0 Coenzyme A) -> Hydrogen Peroxide + (2E)-Octadecenoyl Coenzyme A  (peroxisome)
   Genes: Acox3 or Acox1

390. Enoyl Coenzyme A Hydratase (HMR_3075)
   H2O + (2E)-Octadecenoyl Coenzyme A -> 3-Hydroxyoctadecanoyl Coenzyme A  (peroxisome)
   Genes: Ehhadh

391. 3-Hydroxyacyl Coenzyme A Dehydrogenase (HMR_3076)
   NAD+ + 3-Hydroxyoctadecanoyl Coenzyme A -> H+ + NADH + 3-Oxooctadecanoyl Coenzyme A  (peroxisome)
   Genes: Ehhadh or Hsd17b4

392. Acetyl CoA acyltransferase  hexadecanoyl CoA   peroxisomal (ACACT8p)
   CoA + 3-Oxooctadecanoyl Coenzyme A -> Acetyl Coenzyme A + Palmitoyl Coenzyme A (N-C16:0 Coenzyme A)  (peroxisome)
   Genes: Acaa1b

393. Peroxisomal acyl CoA thioesterase (PTE2x), EC 3.1.2.2, 3.1.2.22
   H2O + Palmitoyl Coenzyme A (N-C16:0 Coenzyme A) -> H+ + CoA + Hexadecanoate (N-C16:0)  (peroxisome)
   Genes: Acot2 or Acot8 or Acot4

394. Palmitoyl-CoA:L-carnitine O-palmitoyltransferase Fatty acid metabolism EC:2.3.1.21 (r0437)
   L-Carnitine + Palmitoyl Coenzyme A (N-C16:0 Coenzyme A) <-> CoA + L-Palmitoylcarnitine  (peroxisome)
   Genes: Cpt1a and Cpt2

395. Beta oxidation of long chain fatty acid (FAOXC160140x)
   NAD+ + Oxygen + H2O + CoA + Palmitoyl Coenzyme A (N-C16:0 Coenzyme A) -> H+ + NADH + Hydrogen Peroxide + Acetyl Coenzyme A + Myristoyl Coenzyme A  (peroxisome)
   Genes: Acox1 and Ehhadh and Hsd17b4 and Acaa1b

396. Beta oxidation of long chain fatty acid (FAOXC140120x)
   NAD+ + Oxygen + H2O + CoA + Myristoyl Coenzyme A -> H+ + NADH + Hydrogen Peroxide + Acetyl Coenzyme A + Lauroyl Coenzyme A  (peroxisome)
   Genes: Acox1 and Ehhadh and Hsd17b4 and Acaa1b

397. Acyl CoA oxidase  dodecanoyl CoA   peroxisomal (ACOAO5p)
   Oxygen + Lauroyl Coenzyme A -> Hydrogen Peroxide + Trans-Dodec-2-Enoyl Coenzyme A  (peroxisome)
   Genes: Acox3 or Acox1

398. 3 hydroxyacyl CoA dehydratase  3 hydroxydodecanoyl CoA   peroxisomal (ECOAH5p), EC 4.2.1.17, 4.2.1.74
   H2O + Trans-Dodec-2-Enoyl Coenzyme A -> (S)-3-Hydroxydodecanoyl Coenzyme A  (peroxisome)
   Genes: Hadha and Ehhadh and Echs1

399. 3 hydroxyacyl CoA dehydrogenase  3 oxodecanoyl CoA   peroxisomal (HACD5p), EC 1.1.1.211, 1.1.1.35
   NAD+ + (S)-3-Hydroxydodecanoyl Coenzyme A -> H+ + NADH + 3-Oxododecanoyl Coenzyme A  (peroxisome)
   Genes: Hadha and Ehhadh and Hadh

400. Acetyl CoA C acyltransferase  decanoyl CoA   peroxisomal (ACACT5p), EC 2.3.1.9
   CoA + 3-Oxododecanoyl Coenzyme A -> Acetyl Coenzyme A + Decanoyl Coenzyme A (N-C10:0 Coenzyme A)  (peroxisome)
   Genes: Acaa1b

401. Acyl CoA oxidase  decanoyl CoA   peroxisomal (ACOAO4p)
   Oxygen + Decanoyl Coenzyme A (N-C10:0 Coenzyme A) -> Hydrogen Peroxide + Trans-Dec-2-Enoyl Coenzyme A  (peroxisome)
   Genes: Acox3 or Acox1

402. Fatty Acid Beta Oxidation (C10:1->C8:0), Peroxisomal (FAOXC101C8x)
   NAD+ + H2O + CoA + Trans-Dec-2-Enoyl Coenzyme A -> H+ + NADH + Acetyl Coenzyme A + Octanoyl Coenzyme A (N-C8:0 Coenzyme A)  (peroxisome)
   Genes: Ehhadh and Hsd17b4 and Acaa1b

403. Acyl Coenzyme A Oxidase (HMR_3094)
   Oxygen + Octanoyl Coenzyme A (N-C8:0 Coenzyme A) -> Hydrogen Peroxide + (2E)-Octenoyl Coenzyme A  (peroxisome)
   Genes: Acox3 or Acox1

404. Enoyl Coenzyme A Hydratase (HMR_3095)
   H2O + (2E)-Octenoyl Coenzyme A -> 3S-Hydroxy-Octanoyl Coenzyme A  (peroxisome)
   Genes: Ehhadh

405. 3-Hydroxyacyl Coenzyme A Dehydrogenase (HMR_3096)
   NAD+ + 3S-Hydroxy-Octanoyl Coenzyme A -> H+ + NADH + 3-Oxo-Octanoyl Coenzyme A  (peroxisome)
   Genes: Ehhadh or Hsd17b4

406. Acetyl Coenzyme A C-Acyltransferase (HMR_3097)
   CoA + 3-Oxo-Octanoyl Coenzyme A -> Acetyl Coenzyme A + Hexanoyl Coenzyme A (N-C6:0Coenzyme A)  (peroxisome)
   Genes: Acaa1b or Myo5b

407. Acyl Coenzyme A Oxidase (HMR_3098)
   Oxygen + Hexanoyl Coenzyme A (N-C6:0Coenzyme A) -> Hydrogen Peroxide + Trans-Hex-2-Enoyl Coenzyme A  (peroxisome)
   Genes: Acox3 or Acox1

408. Enoyl Coenzyme A Hydratase (HMR_3099)
   H2O + Trans-Hex-2-Enoyl Coenzyme A -> 3S-Hydroxy-Hexanoyl Coenzyme A  (peroxisome)
   Genes: Ehhadh

409. 3-Hydroxyacyl Coenzyme A Dehydrogenase (HMR_3100)
   NAD+ + 3S-Hydroxy-Hexanoyl Coenzyme A -> H+ + NADH + 3-Oxo-Hexanoyl Coenzyme A  (peroxisome)
   Genes: Ehhadh or Hsd17b4

410. Acetyl Coenzyme A C-Acyltransferase (HMR_3101)
   CoA + 3-Oxo-Hexanoyl Coenzyme A -> Acetyl Coenzyme A + Butanoyl Coenzyme A  (peroxisome)
   Genes: Acaa1b or Myo5b

411. Acyl Coenzyme A Oxidase (HMR_3102)
   Oxygen + Butanoyl Coenzyme A -> Hydrogen Peroxide + Crotonoyl Coenzyme A  (peroxisome)
   Genes: Acox3 or Acox1

412. Fatty Acid Beta Oxidation (C6:1->C4:0), Peroxisomal (FAOXC61C4x)
   NAD+ + H2O + CoA + Trans-Hex-2-Enoyl Coenzyme A -> H+ + NADH + Acetyl Coenzyme A + Butanoyl Coenzyme A  (peroxisome)
   Genes: Ehhadh and Hsd17b4 and Acaa1b

413. Fatty Acid Beta Oxidation (C6->C4), Peroxisomal (FAOXC6C4x)
   NAD+ + Oxygen + H2O + CoA + Hexanoyl Coenzyme A (N-C6:0Coenzyme A) -> H+ + NADH + Hydrogen Peroxide + Acetyl Coenzyme A + Butanoyl Coenzyme A  (peroxisome)
   Genes: Acox1 and Ehhadh and Hsd17b4 and Acaa1b

414. Fatty Acid Beta Oxidation (C8->C6), Peroxisomal (FAOXC8C6x)
   NAD+ + Oxygen + H2O + CoA + Octanoyl Coenzyme A (N-C8:0 Coenzyme A) -> H+ + NADH + Hydrogen Peroxide + Acetyl Coenzyme A + Hexanoyl Coenzyme A (N-C6:0Coenzyme A)  (peroxisome)
   Genes: Acox1 and Ehhadh and Hsd17b4 and Acaa1b

415. Octanoyl-CoA:L-carnitine O-octanoyltransferase EC:2.3.1.137 (r0637)
   L-Carnitine + Octanoyl Coenzyme A (N-C8:0 Coenzyme A) -> CoA + Octanoyl Carnitine  (peroxisome)
   Genes: Crot

416. 3 hydroxyacyl CoA dehydratase  3 hydroxydecanoyl CoA   peroxisomal (ECOAH4p), EC 4.2.1.17, 4.2.1.74
   H2O + Trans-Dec-2-Enoyl Coenzyme A -> (S)-3-Hydroxydecanoyl Coenzyme A  (peroxisome)
   Genes: Hadha and Ehhadh and Echs1

417. 3 hydroxyacyl CoA dehydrogenase  3 oxodecanoyl CoA   peroxisomal (HACD4p), EC 1.1.1.211, 1.1.1.35
   NAD+ + (S)-3-Hydroxydecanoyl Coenzyme A -> H+ + NADH + 3-Oxodecanoyl Coenzyme A  (peroxisome)
   Genes: Hadha and Ehhadh and Hadh

418. Acetyl CoA C acetyltransferase  octanoyl CoA   peroxisomal (ACACT4p), EC 2.3.1.16, 2.3.1.9
   CoA + 3-Oxodecanoyl Coenzyme A -> Acetyl Coenzyme A + Octanoyl Coenzyme A (N-C8:0 Coenzyme A)  (peroxisome)
   Genes: Acaa1b

419. Beta oxidation of long chain fatty acid (FAOXC10080x)
   NAD+ + Oxygen + H2O + CoA + Decanoyl Coenzyme A (N-C10:0 Coenzyme A) -> H+ + NADH + Hydrogen Peroxide + Acetyl Coenzyme A + Octanoyl Coenzyme A (N-C8:0 Coenzyme A)  (peroxisome)
   Genes: Acox1 and Ehhadh and Hsd17b4 and Acaa1b

420. Fatty Acid Beta Xoidation (C12:1->C10), Peroxisomal (FAOXC121C10x)
   NAD+ + H2O + CoA + Trans-Dodec-2-Enoyl Coenzyme A -> H+ + NADH + Acetyl Coenzyme A + Decanoyl Coenzyme A (N-C10:0 Coenzyme A)  (peroxisome)
   Genes: Ehhadh and Hsd17b4 and Acaa1b

421. Beta oxidation of long chain fatty acid (FAOXC120100x)
   NAD+ + Oxygen + H2O + CoA + Lauroyl Coenzyme A -> H+ + NADH + Hydrogen Peroxide + Acetyl Coenzyme A + Decanoyl Coenzyme A (N-C10:0 Coenzyme A)  (peroxisome)
   Genes: Acox1 and Ehhadh and Hsd17b4 and Acaa1b

422. Acyl-CoA Oxidase (r1444)
   Oxygen + Myristoyl Coenzyme A -> Hydrogen Peroxide + (2E)-Tetradecenoyl Coenzyme A  (peroxisome)
   Genes: Acox3 or Acox1

423. (S)-3-Hydroxytetradecanoyl Coenzyme A Hydro-Lyase (r0721)
   H2O + (2E)-Tetradecenoyl Coenzyme A -> (S)-3-Hydroxytetradecanoyl Coenzyme A  (peroxisome)
   Genes: Hadha and Ehhadh and Echs1

424. 3 Hydroxyacyl CoA dehydrogenase  3 oxotetradecanoyl CoA   peroxisomal (HACD6p), EC 1.1.1.211, 1.1.1.35
   NAD+ + (S)-3-Hydroxytetradecanoyl Coenzyme A -> H+ + NADH + 3-Oxotetradecanoyl Coenzyme A  (peroxisome)
   Genes: Hadha and Ehhadh and Hadh

425. Acetyl CoA C acetyltransferase  dodecanoyl   peroxisomal (ACACT6p), EC 2.3.1.16, 2.3.1.9
   CoA + 3-Oxotetradecanoyl Coenzyme A -> Acetyl Coenzyme A + Lauroyl Coenzyme A  (peroxisome)
   Genes: Acaa1b

426. Beta oxidation of long chain fatty acid (FAOXC16080x)
   4 NAD+ + 4 Oxygen + 4 H2O + 4 CoA + Palmitoyl Coenzyme A (N-C16:0 Coenzyme A) -> 4 H+ + 4 NADH + 4 Hydrogen Peroxide + 4 Acetyl Coenzyme A + Octanoyl Coenzyme A (N-C8:0 Coenzyme A)  (peroxisome)
   Genes: (Acox1 and Hsd17b4 and Acaa1b) or (Acox1 and Acaa1b and Ehhadh) or (Acaa1b and Acox1 and Ehhadh) or (Hsd17b4 and Acaa1b and Acox1)

427. Acyl CoA oxidase  hexadecanoyl CoA   peroxisomal (ACOAO7p)
   Oxygen + Palmitoyl Coenzyme A (N-C16:0 Coenzyme A) -> Hydrogen Peroxide + Trans-Hexadec-2-Enoyl Coenzyme A  (peroxisome)
   Genes: Acox1

428. (S)-3-Hydroxyhexadecanoyl Coenzyme A Hydro-Lyase (r0717)
   H2O + Trans-Hexadec-2-Enoyl Coenzyme A -> 3S-Hydroxyhexadecanoyl Coenzyme A  (peroxisome)
   Genes: Hadha and Ehhadh and Echs1

429. (S)-3-Hydroxyhexadecanoyl Coenzyme A:NAD+ Oxidoreductase (r0715)
   NAD+ + 3S-Hydroxyhexadecanoyl Coenzyme A -> H+ + NADH + 3-Oxopalmitoyl Coenzyme A  (peroxisome)
   Genes: Hadha and Ehhadh and Hadh

430. Acetyl CoA acyltransferase  tetradecanoyl CoA   peroxisomal (ACACT7p), EC 2.3.1.155, 2.3.1.16, 2.3.1.9
   CoA + 3-Oxopalmitoyl Coenzyme A -> Acetyl Coenzyme A + Myristoyl Coenzyme A  (peroxisome)
   Genes: Acaa1b

431. Beta oxidation of long chain fatty acid (FAOXC180x)
   NAD+ + Oxygen + H2O + CoA + Stearoyl Coenzyme A (N-C18:0 Coenzyme A) -> H+ + NADH + Hydrogen Peroxide + Acetyl Coenzyme A + Palmitoyl Coenzyme A (N-C16:0 Coenzyme A)  (peroxisome)
   Genes: (Acox1 and Hsd17b4 and Acaa1b) or (Acox1 and Acaa1b and Ehhadh) or (Acaa1b and Acox1 and Ehhadh) or (Hsd17b4 and Acaa1b and Acox1)

432. Beta oxidation of long chain fatty acid (FAOXC200180x)
   NAD+ + Oxygen + H2O + CoA + Arachidoyl Coenzyme A -> H+ + NADH + Hydrogen Peroxide + Acetyl Coenzyme A + Stearoyl Coenzyme A (N-C18:0 Coenzyme A)  (peroxisome)
   Genes: (Hsd17b4 and Acaa1b and Acox1) or (Acox1 and Acaa1b and Ehhadh) or (Acox1 and Hsd17b4 and Acaa1b) or (Acaa1b and Acox1 and Ehhadh)

433. Fatty Acid Beta Oxidation (C22->C20), Peroxisomal (FAOXC22C20x)
   NAD+ + Oxygen + H2O + CoA + Docosanoyl Coenzyme A -> H+ + NADH + Hydrogen Peroxide + Acetyl Coenzyme A + Arachidoyl Coenzyme A  (peroxisome)
   Genes: Acox1 and Ehhadh and Hsd17b4 and Acaa1b

434. Fatty Acid Beta Oxidation (C24->C22), Peroxisomal (FAOXC24C22x)
   NAD+ + Oxygen + H2O + CoA + Tetracosanoyl Coenzyme A -> H+ + NADH + Hydrogen Peroxide + Acetyl Coenzyme A + Docosanoyl Coenzyme A  (peroxisome)
   Genes: Acox1 and Ehhadh and Hsd17b4 and Acaa1b

435. Beta Oxidation of Long Chain Fatty Acid (FAOXC240200x_1)
   2 NAD+ + 2 Oxygen + 2 H2O + 2 CoA + Tetracosanoyl Coenzyme A -> 2 H+ + 2 NADH + 2 Hydrogen Peroxide + 2 Acetyl Coenzyme A + Arachidoyl Coenzyme A  (peroxisome)
   Genes: (Acox1 and Hsd17b4 and Acaa1b) or (Acaa1b and Acox1 and Ehhadh) or (Acox1 and Acaa1b and Ehhadh) or (Hsd17b4 and Acaa1b and Acox1)

436. Enoyl Coenzyme A Hydratase (HMR_3424)
   8 FAD + 10 NAD+ + 10 H2O + 10 CoA + 13Z,16Z-Docosadienoyl Coenzyme A -> 8 FADH2 + 10 H+ + 10 NADH + 11 Acetyl Coenzyme A  (mitochondrion)
   Genes: Acaa1b or Hsd17b10 or Acadvl or Hadha or Acadl or Acadm or Echs1 or Hadhb or Hadh or Acaa2 or Acad9

437. Enoyl Coenzyme A Hydratase (HMR_3407)
   7 FAD + 8 NAD+ + 8 H2O + 8 CoA + 9E-Octadecenoic Acid -> 7 FADH2 + 8 H+ + 8 NADH + 9 Acetyl Coenzyme A  (mitochondrion)
   Genes: Acaa1b or Hsd17b10 or Acadvl or Hadha or Acadl or Acadm or Echs1 or Hadhb or Hadh or Acaa2 or Acad9

438. Enoyl Coenzyme A Hydratase (HMR_3398)
   5 FAD + 6 NAD+ + 6 H2O + 6 CoA + 9E-Tetradecenoyl Coenzyme A -> 5 FADH2 + 6 H+ + 6 NADH + 7 Acetyl Coenzyme A  (mitochondrion)
   Genes: Acaa1b or Hsd17b10 or Acadvl or Hadha or Acadl or Acadm or Echs1 or Hadhb or Hadh or Acaa2 or Acad9

439. EC:6.2.1.3 (r1262), EC 6.2.1.15
   ATP + CoA + Arachidonate -> AMP + Diphosphate + Arachidonoyl Coenzyme A  (endoplasmic Reticulum)
   Genes: Acsl4 or Acsl3 or Acsbg2 or Slc27a2 or Acsl1 or Acsl6 or Acsl5

440. Palmitoyl-CoA:L-carnitine O-palmitoyltransferase Fatty acid metabolism EC:2.3.1.21 (r0441)
   L-Carnitine + Arachidonoyl Coenzyme A <-> CoA + C20:4 Carnitine  (endoplasmic Reticulum)
   Genes: Cpt1a and Cpt2

441. Palmitoyl Coenzyme A Hydrolase (HMR_0268)
   H2O + 9E-Octadecenoic Acid -> H+ + CoA + (9E)-Octadecenoic Acid  (cytoplasm)
   Genes: Acot7 or Acot2 or Baat or Acot4 or Acot3 or Acot6

442. Fatty-acid--CoA ligase (FACOAL1813)
   ATP + CoA + (9E)-Octadecenoic Acid -> Diphosphate + AMP + (2E)-Octadecenoyl Coenzyme A  (cytoplasm)
   Genes: Acsl1

443. Palmitoyl Coenzyme A Hydrolase (HMR_0242)
   H2O + 10Z-Heptadecenoyl Coenzyme A -> H+ + CoA + 10Z-Heptadecenoic Acid  (cytoplasm)
   Genes: Acot7 or Acot2 or Baat or Acot4 or Acot3 or Acot6

444. RE3185M
   FAD + 2(S),6-Dimethyl-Heptanoyl Coenzyme A <-> FADH2 + 2,6-Dimethyl-Trans-2-Heptenoyl Coenzyme A  (mitochondrion)
   Genes: Acadm or Acadl or Acadsb

445. Enoyl Coenzyme A Hydratase (RE3193M)
   H2O + 2,6-Dimethyl-Trans-2-Heptenoyl Coenzyme A <-> 3(S)-Hydroxy-2(S),6-Dimethyl-Heptanoyl Coenzyme A  (mitochondrion)
   Genes: Echs1 or Hadha or Ehhadh or Hadhb

446. 3-Hydroxyacyl Coenzyme A Dehydrogenase (RE3178M)
   NAD+ + 3(S)-Hydroxy-2(S),6-Dimethyl-Heptanoyl Coenzyme A <-> H+ + NADH + 3-Oxo-(2S)-Methylisocapryloyl Coenzyme A  (mitochondrion)
   Genes: Hadha or Hsd17b4 or Ehhadh or Hadh or Hsd17b10 or Hadhb

447. EC:6.2.1.3 (r1260)
   ATP + CoA + Gamma-Linolenate -> AMP + Diphosphate + Gamma-Linolenoyl Coenzyme A  (endoplasmic Reticulum)
   Genes: Acsl4 or Acsl3 or Acsbg2 or Slc27a2 or Acsl1 or Acsl6 or Acsl5

448. RE3104 (RE3104C)
   H+ + NADPH + Trans-2-Cis,Cis,Cis-8,11,14-Eicosatetraenoyl Coenzyme A <-> NADP+ + Dihomo-Gamma-Linolenyl Coenzyme A  (cytoplasm)

449. RE3165 (RE3165C)
   H+ + Malonyl Coenzyme A + Dihomo-Gamma-Linolenyl Coenzyme A -> CoA + CO2 + 3-Oxo-Docosa-Cis,Cis,Cis-10,13,16-Trienoyl Coenzyme A  (cytoplasm)
   Genes: Elovl4 or Elovl6 or Elovl5 or Elovl2

450. RE3166 (RE3166C)
   H+ + NADPH + 3-Oxo-Docosa-Cis,Cis,Cis-10,13,16-Trienoyl Coenzyme A <-> NADP+ + 3(S)-Hydroxy-10,13,16-All-Cis-Docosatrienoyl Coenzyme A  (cytoplasm)

451. RE3167 (RE3167C)
   3(S)-Hydroxy-10,13,16-All-Cis-Docosatrienoyl Coenzyme A <-> H2O + Trans,Cis,Cis,Cis-2,10,13,16-Docosatetraenoyl Coenzyme A  (cytoplasm)

452. RE3168 (RE3168C)
   H+ + NADPH + Trans,Cis,Cis,Cis-2,10,13,16-Docosatetraenoyl Coenzyme A <-> NADP+ + 10Z,13Z,16Z-Docosatrienoyl Coenzyme A  (cytoplasm)

453. Palmitoyl Coenzyme A Hydrolase (HMR_0438)
   H2O + 10Z,13Z,16Z-Docosatrienoyl Coenzyme A -> H+ + CoA + 10Z,13Z,16Z-Docosatriynoic Acid  (cytoplasm)
   Genes: Acot7 or Acot2 or Baat or Acot4 or Acot3 or Acot6

454. Palmitoyl Coenzyme A Hydrolase (HMR_0406)
   H2O + Dihomo-Gamma-Linolenyl Coenzyme A -> H+ + CoA + Dihomo-Gamma-Linolenate  (cytoplasm)
   Genes: Acot7 or Acot2 or Baat or Acot4 or Acot3 or Acot6

455. Fatty-acid--CoA ligase (FACOAL203)
   ATP + CoA + Dihomo-Gamma-Linolenate -> Diphosphate + AMP + Dihomo-Gamma-Linolenyl Coenzyme A  (cytoplasm)
   Genes: Acsl1

456. Palmitoyl Coenzyme A Hydrolase (HMR_0328)
   H2O + Tricosanoyl Coenzyme A -> H+ + CoA + Tricosanoic Acid  (cytoplasm)
   Genes: Acot7 or Acot2 or Baat or Acot4 or Acot3 or Acot6

457. Fatty acid  CoA ligase  octadecenoate (FACOAL181)
   ATP + CoA + Octadecenoate (N-C18:1) -> Diphosphate + AMP + Octadecenoyl Coenzyme A (N-C18:1 Coenzyme A)  (cytoplasm)
   Genes: Acsl1 or Acsl3 or Acsl4 or Acsbg2

458. Enoyl Coenzyme A Hydratase (HMR_3413)
   7 FAD + 9 NAD+ + 9 H2O + 9 CoA + 8Z,11Z-Eicosadienoyl Coenzyme A -> 7 FADH2 + 9 H+ + 9 NADH + 10 Acetyl Coenzyme A  (mitochondrion)
   Genes: Acaa1b or Hsd17b10 or Acadvl or Hadha or Acadl or Acadm or Echs1 or Hadhb or Hadh or Acaa2 or Acad9

459. EC:6.2.1.3 (r1251)
   ATP + CoA + Hexadecenoate (N-C16:1) -> AMP + Diphosphate + Trans-Hexadec-2-Enoyl Coenzyme A  (endoplasmic Reticulum)
   Genes: Acsl4 or Acsl3 or Acsbg2 or Slc27a2 or Acsl1 or Acsl6 or Acsl5

460. Medium-Chain Acyl Coenzyme A Dehydrogenase (HMR_3107)
   FAD + Docosanoyl Coenzyme A -> FADH2 + (2E)-Docosenoyl Coenzyme A  (mitochondrion)
   Genes: Acadvl or Acadl or Acadm or Acad9

461. Enoyl Coenzyme A Hydratase (HMR_3108)
   H2O + (2E)-Docosenoyl Coenzyme A -> 3-Hydroxydocosanoyl Coenzyme A  (mitochondrion)
   Genes: Hadha or Echs1

462. 3-Hydroxyacyl Coenzyme A Dehydrogenase (HMR_3109)
   NAD+ + 3-Hydroxydocosanoyl Coenzyme A -> H+ + NADH + 3-Oxodocosanoyl Coenzyme A  (mitochondrion)
   Genes: Hsd17b10 or Hadha or Hadh

463. Acetyl Coenzyme A C-Acyltransferase (HMR_3110)
   CoA + 3-Oxodocosanoyl Coenzyme A -> Acetyl Coenzyme A + Arachidoyl Coenzyme A  (mitochondrion)
   Genes: Hadha or Hadhb or Acaa2

464. Enoyl Coenzyme A Hydratase (HMR_3433)
   6 FAD + 10 NAD+ + 10 H2O + 10 CoA + 10Z,13Z,16Z,19Z-Docosatetraenoyl Coenzyme A -> 6 FADH2 + 10 H+ + 10 NADH + 11 Acetyl Coenzyme A  (mitochondrion)
   Genes: Acaa1b or Hsd17b10 or Acadvl or Hadha or Acadl or Acadm or Echs1 or Hadhb or Hadh or Acaa2 or Acad9

465. Palmitoyl Coenzyme A Hydrolase (HMR_0246)
   H2O + 9Z-Heptadecenoyl Coenzyme A -> H+ + CoA + 9Z-Heptadecenoic Acid  (cytoplasm)
   Genes: Acot7 or Acot2 or Baat or Acot4 or Acot3 or Acot6

466. Palmitoyl-CoA hydrolase Fatty acid elongation in mitochondria EC:3.1.2.22 EC:3.1.2.2 (r0308)
   H+ + CoA + Arachidonate -> H2O + Arachidonoyl Coenzyme A  (peroxisome)
   Genes: Acot7 or Acot2 or Ppt1 or Acot4 or Acot3 or Ppt2

467. Palmitoyl-CoA:L-carnitine O-palmitoyltransferase Fatty acid metabolism EC:2.3.1.21 (r0443)
   Arachidonoyl Coenzyme A + L-Carnitine -> CoA + C20:4 Carnitine  (peroxisome)
   Genes: Cpt1a and Cpt2

468. Enoyl Coenzyme A Hydratase (HMR_3414)
   6 FAD + 9 NAD+ + 9 H2O + 9 CoA + 5Z,8Z,11Z-Eicosatrienoyl Coenzyme A -> 6 FADH2 + 9 H+ + 9 NADH + 10 Acetyl Coenzyme A  (mitochondrion)
   Genes: Acaa1b or Hsd17b10 or Acadvl or Hadha or Acadl or Acadm or Echs1 or Hadhb or Hadh or Acaa2 or Acad9

469. Palmitoyl Coenzyme A Hydrolase (HMR_0346)
   H2O + 17Z-Hexacosenoyl Coenzyme A -> H+ + CoA + 17Z-Hexacosenoic Acid  (cytoplasm)
   Genes: Acot7 or Acot2 or Baat or Acot4 or Acot3 or Acot6

470. Palmitoyl Coenzyme A Hydrolase (HMR_0256)
   H2O + 13Z-Octadecenoyl Coenzyme A -> H+ + CoA + 13Z-Octadecenoic Acid  (cytoplasm)
   Genes: Acot7 or Acot2 or Baat or Acot4 or Acot3 or Acot6

471. Long-Chain-Fatty-Acid- Coenzyme A Ligase (RE3160R)
   ATP + CoA + 6Z,9Z,12Z,15Z,18Z-Tetracosapentaenoic Acid -> AMP + Diphosphate + Tetracosa-6,9,12,15,18-All-Cis-Pentaenoyl Coenzyme A  (endoplasmic Reticulum)
   Genes: Slc27a2 or Acsl4 or Acsl3 or Acsl1 or Acsl5 or Acsl6

472. Fatty-acid--CoA ligase (octanoate) (FACOAL80), EC 6.2.1.3
   ATP + CoA + Octanoate (N-C8:0) -> Diphosphate + AMP + Octanoyl Coenzyme A (N-C8:0 Coenzyme A)  (cytoplasm)
   Genes: Acsl3

473. Formyl coa hydrolase (FCOAH2), EC 3.1.2.10
   H2O + Formyl Coenzyme A -> H+ + CoA + Formate  (cytoplasm)

474. Formate dehydrogenase (FDH), EC 1.2.1.2
   NAD+ + Formate -> NADH + CO2  (cytoplasm)
   Genes: Aldh1l1

475. Carnitine O-acetyltransferase, endolasmic reticulum (CSNATer), EC 2.3.1.7
   L-Carnitine + Acetyl Coenzyme A <-> CoA + O-Acetylcarnitine  (endoplasmic Reticulum)
   Genes: Crat

476. Palmitoyl Coenzyme A Hydrolase (HMR_0210)
   H2O + 5Z-Tetradecenoyl Coenzyme A -> H+ + CoA + 5Z-Tetradecenoic Acid  (cytoplasm)
   Genes: Acot7 or Acot2 or Baat or Acot4 or Acot3 or Acot6

477. Long-Chain-Fatty-Acid- Coenzyme A Ligase (RE3132R)
   ATP + CoA + Timnodonic Acid C20:5, N-3 -> AMP + Diphosphate + Eicosa-5,8,11,14,17-All-Cis-Pentaenoyl Coenzyme A  (endoplasmic Reticulum)
   Genes: Slc27a2 or Acsl4 or Acsl3 or Acsl1 or Acsl5 or Acsl6

478. Hydrolysis of Fatty Acyl Coenzyme A (14:1) (TTDCEAc)
   H2O + Tetradecenoyl Coenzyme A (N-C14:1) -> H+ + CoA + 9E-Tetradecenoic Acid (N-C14:1)  (cytoplasm)
   Genes: Acot3

479. Medium-Chain Acyl Coenzyme A Dehydrogenase (HMR_3218)
   FAD + Docosenoyl Coenzyme A -> FADH2 + Trans,Cis-2,13-Docosadienoyl Coenzyme A  (mitochondrion)
   Genes: Acadvl or Acadl or Acadm or Acad9

480. Enoyl Coenzyme A Hydratase (HMR_3219)
   H2O + Trans,Cis-2,13-Docosadienoyl Coenzyme A -> 3(S)-Hydroxy-13Cis-Docosenoyl Coenzyme A  (mitochondrion)
   Genes: Hadha or Echs1

481. 3-Hydroxyacyl Coenzyme A Dehydrogenase (HMR_3220)
   NAD+ + 3(S)-Hydroxy-13Cis-Docosenoyl Coenzyme A -> H+ + NADH + 3-Oxo-13Cis-Docosenoyl Coenzyme A  (mitochondrion)
   Genes: Hsd17b10 or Hadha or Hadh

482. Acetyl Coenzyme A C-Acyltransferase (HMR_3221)
   CoA + 3-Oxo-13Cis-Docosenoyl Coenzyme A -> Acetyl Coenzyme A + 11Z-Eicosenoyl Coenzyme A  (mitochondrion)
   Genes: Hadha or Hadhb or Acaa2

483. Medium-Chain Acyl Coenzyme A Dehydrogenase (HMR_3222)
   FAD + 11Z-Eicosenoyl Coenzyme A -> FADH2 + Trans,Cis-2,11-Eicosadienoyl Coenzyme A  (mitochondrion)
   Genes: Acadvl or Acadl or Acadm or Acad9

484. Enoyl Coenzyme A Hydratase (HMR_3223)
   H2O + Trans,Cis-2,11-Eicosadienoyl Coenzyme A -> 3(S)-Hydroxy-11-Cis-Eicosenoyl Coenzyme A  (mitochondrion)
   Genes: Hadha or Echs1

485. 3-Hydroxyacyl Coenzyme A Dehydrogenase (HMR_3224)
   NAD+ + 3(S)-Hydroxy-11-Cis-Eicosenoyl Coenzyme A -> H+ + NADH + 3-Oxo-11-Cis-Eicosenoyl Coenzyme A  (mitochondrion)
   Genes: Hsd17b10 or Hadha or Hadh

486. Acetyl Coenzyme A C-Acyltransferase (HMR_3225)
   CoA + 3-Oxo-11-Cis-Eicosenoyl Coenzyme A -> Acetyl Coenzyme A + Octadecenoyl Coenzyme A (N-C18:1 Coenzyme A)  (mitochondrion)
   Genes: Hadha or Hadhb or Acaa2

487. EC:6.2.1.3 (r1257)
   ATP + CoA + Linoleate -> AMP + Diphosphate + Linoleic Coenzyme A  (endoplasmic Reticulum)
   Genes: Acsl4 or Acsl3 or Acsbg2 or Slc27a2 or Acsl1 or Acsl6 or Acsl5

488. Palmitoyl-CoA:L-carnitine O-palmitoyltransferase Fatty acid metabolism EC:2.3.1.21 (r0438)
   L-Carnitine + Linoleic Coenzyme A -> CoA + Linoleyl Carnitine  (endoplasmic Reticulum)
   Genes: Cpt1a and Cpt2

489. Enoyl Coenzyme A Hydratase (HMR_3411)
   8 FAD + 9 NAD+ + 9 H2O + 9 CoA + 9Z-Eicosenoyl Coenzyme A -> 8 FADH2 + 9 H+ + 9 NADH + 10 Acetyl Coenzyme A  (mitochondrion)
   Genes: Acaa1b or Hsd17b10 or Acadvl or Hadha or Acadl or Acadm or Echs1 or Hadhb or Hadh or Acaa2 or Acad9

490. Enoyl Coenzyme A Hydratase (HMR_3416)
   9 FAD + 10 NAD+ + 10 H2O + 10 CoA + 11Z-Docosenoyl Coenzyme A -> 9 FADH2 + 10 H+ + 10 NADH + 11 Acetyl Coenzyme A  (mitochondrion)
   Genes: Acaa1b or Hsd17b10 or Acadvl or Hadha or Acadl or Acadm or Echs1 or Hadhb or Hadh or Acaa2 or Acad9

491. RE3154 (RE3154C)
   H+ + NADPH + 3-Oxo-Tetracosa-9,12,15,18-All-Cis-Tetraenoyl Coenzyme A <-> NADP+ + 3(S)-Hydroxy-Tetracosa-12,15,18,21-All-Cis-Tetraenoyl Coenzyme A  (cytoplasm)

492. RE3176 (RE3176C)
   3(S)-Hydroxy-Tetracosa-12,15,18,21-All-Cis-Tetraenoyl Coenzyme A <-> H2O + Trans,Cis,Cis,Cis,Cis-2,12,15,18,21-Tetracosapentaenoyl Coenzyme A  (cytoplasm)

493. RE3173 (RE3173C)
   H+ + NADPH + Trans,Cis,Cis,Cis,Cis-2,12,15,18,21-Tetracosapentaenoyl Coenzyme A <-> NADP+ + 12Z,15Z,18Z,21Z-Tetracosatetraenoyl Coenzyme A  (cytoplasm)

494. Palmitoyl Coenzyme A Hydrolase (HMR_0394)
   H2O + 12Z,15Z,18Z,21Z-Tetracosatetraenoyl Coenzyme A -> H+ + CoA + 12Z,15Z,18Z,21Z-Tetracosatetraenoic Acid  (cytoplasm)
   Genes: Acot7 or Acot2 or Baat or Acot4 or Acot3 or Acot6

495. RE3175 (RE3175C)
   H+ + NADPH + 3-Oxo-Tetracosa-12,15,18,21-All-Cis-Tetraenoyl Coenzyme A <-> NADP+ + 3(S)-Hydroxy-Tetracosa-12,15,18,21-All-Cis-Tetraenoyl Coenzyme A  (cytoplasm)

496. Alpha-Methylacyl Coenzyme A Racemase (RE2624X)
   25(S)-Trihydroxycoprostanoyl Coenzyme A <-> (25R)-3Alpha,7Alpha,12Alpha-Trihydroxy-5Beta-Cholestan-26-Oyl Coenzyme A  (peroxisome)
   Genes: Amacr

497. Enoyl Coenzyme A Hydratase (RE3004M)
   H2O + Trans-2-Cis-8-Tetradecadienoyl Coenzyme A <-> (3S)-3-Hydroxy-Cis-8-Tetradecenoyl Coenzyme A  (mitochondrion)
   Genes: Echs1 or Hadha or Ehhadh or Hadhb

498. 3-Hydroxyacyl Coenzyme A Dehydrogenase (RE3005M)
   NAD+ + (3S)-3-Hydroxy-Cis-8-Tetradecenoyl Coenzyme A <-> H+ + NADH + 3-Oxo-Cis-8-Tetradecenoyl Coenzyme A  (mitochondrion)
   Genes: Hsd17b4 or Ehhadh or Hadh or Hsd17b10

499. Enoyl Coenzyme A Hydratase (HMR_3432)
   7 FAD + 10 NAD+ + 10 H2O + 10 CoA + 13Z,16Z,19Z-Docosatrienoyl Coenzyme A -> 7 FADH2 + 10 H+ + 10 NADH + 11 Acetyl Coenzyme A  (mitochondrion)
   Genes: Acaa1b or Hsd17b10 or Acadvl or Hadha or Acadl or Acadm or Echs1 or Hadhb or Hadh or Acaa2 or Acad9

500. EC:6.2.1.3 (r1487)
   ATP + CoA + Hexadecenoate (N-C16:1) -> AMP + Diphosphate + Palmitoleyl Coenzyme A  (endoplasmic Reticulum)
   Genes: Acsl4 or Acsl3 or Acsbg2 or Slc27a2 or Acsl1 or Acsl6 or Acsl5

501. Palmitoyl-CoA:L-carnitine O-palmitoyltransferase Fatty acid metabolism EC:2.3.1.21 (r0444)
   L-Carnitine + Palmitoleyl Coenzyme A -> CoA + Palmitoleoyl-Carnitine  (endoplasmic Reticulum)
   Genes: Cpt1a and Cpt2

502. Fatty acid  CoA ligase  octadecanoate (FACOAL180), EC 6.2.1.3
   ATP + CoA + Octadecanoate (N-C18:0) -> Diphosphate + AMP + Stearoyl Coenzyme A (N-C18:0 Coenzyme A)  (cytoplasm)
   Genes: Acsl3 or Acsl5 or Acsl1

503. Palmitoyl Coenzyme A Hydrolase (HMR_0206)
   H2O + Cis-Myrist-7-Enoyl Coenzyme A -> H+ + CoA + 7Z-Tetradecenoic Acid  (cytoplasm)
   Genes: Acot7 or Acot2 or Baat or Acot4 or Acot3 or Acot6

504. Enoyl Coenzyme A Hydratase (HMR_3423)
   7 FAD + 9 NAD+ + 9 H2O + 9 CoA + (11Z,14Z)-Icosadienoyl Coenzyme A -> 7 FADH2 + 9 H+ + 9 NADH + 10 Acetyl Coenzyme A  (mitochondrion)
   Genes: Acaa1b or Hsd17b10 or Acadvl or Hadha or Acadl or Acadm or Echs1 or Hadhb or Hadh or Acaa2 or Acad9

505. Palmitoyl Coenzyme A Hydrolase (HMR_0234)
   H2O + 7Z-Hexadecenoyl Coenzyme A -> H+ + CoA + 7Z-Hexadecenoic Acid  (cytoplasm)
   Genes: Acot7 or Acot2 or Baat or Acot4 or Acot3 or Acot6

506. Lecithin-cholesterol acyltransferase (LCAT1e)
   Cholesterol + Phosphatidylcholine -> Cholesterol Ester + 1-Acyl-Sn-Glycero-3-Phosphocholine  (extracellular)
   Genes: Lcat

507. Palmitate:CoA ligase (AMP-forming) Fatty acid metabolism EC:6.2.1.3 (r0311)
   ATP + CoA + Hexadecanoate (N-C16:0) -> AMP + Diphosphate + Palmitoyl Coenzyme A (N-C16:0 Coenzyme A)  (endoplasmic Reticulum)
   Genes: Acsl4 or Acsl3 or Acsbg2 or Slc27a2 or Acsl1 or Acsl6 or Acsl5

508. Palmitoyl-CoA:L-carnitine O-palmitoyltransferase Fatty acid metabolism EC:2.3.1.21 (r0434)
   L-Carnitine + Palmitoyl Coenzyme A (N-C16:0 Coenzyme A) <-> CoA + L-Palmitoylcarnitine  (endoplasmic Reticulum)
   Genes: Cpt1a and Cpt2

509. Long-Chain-Fatty-Acid- Coenzyme A Ligase (RE3114R)
   ATP + CoA + Alpha-Linolenate -> AMP + Diphosphate + Alpha-Linolenoyl Coenzyme A  (endoplasmic Reticulum)
   Genes: Slc27a2 or Acsl4 or Acsl3 or Acsl1 or Acsl5 or Acsl6

510. Alpha-Methylacyl Coenzyme A Racemase (RE2624M)
   25(S)-Trihydroxycoprostanoyl Coenzyme A <-> (25R)-3Alpha,7Alpha,12Alpha-Trihydroxy-5Beta-Cholestan-26-Oyl Coenzyme A  (mitochondrion)
   Genes: Amacr

511. Beta oxidation of long chain fatty acid (FAOXC2252053x)
   NAD+ + Oxygen + H2O + CoA + (4Z,7Z,10Z,13Z,16Z)-Docosapentaenoyl Coenzyme A -> H+ + NADH + Hydrogen Peroxide + Acetyl Coenzyme A + Eicosa-5,8,11,14,17-All-Cis-Pentaenoyl Coenzyme A  (peroxisome)
   Genes: (Acox1 and Hsd17b4 and Acaa1b) or (Acaa1b and Acox1 and Ehhadh) or (Acox1 and Acaa1b and Ehhadh) or (Hsd17b4 and Acaa1b and Acox1)

512. Beta oxidation of long chain fatty acid (FAOXC2051843x)
   NAD+ + H2O + CoA + Eicosa-5,8,11,14,17-All-Cis-Pentaenoyl Coenzyme A -> H+ + NADH + Acetyl Coenzyme A + Stearidonoyl Coenzyme A  (peroxisome)
   Genes: (Acaa1b and Acox1 and Ehhadh) or (Acox1 and Hsd17b4 and Acaa1b) or (Acox1 and Acaa1b and Ehhadh) or (Hsd17b4 and Acaa1b and Acox1)

513. Fatty Acid Beta Oxidation (C18:4->C16:4), Peroxisomal (FAOXC184C164x)
   NAD+ + Oxygen + H2O + CoA + Stearidonoyl Coenzyme A -> H+ + NADH + Hydrogen Peroxide + Acetyl Coenzyme A + 4,7,10,13-Hexadecatetraenoyl Coenzyme A  (peroxisome)
   Genes: Acox1 and Ehhadh and Hsd17b4 and Acaa1b

514. Fatty Acid Beta Oxidation (C16:4->C16:5), Peroxisomal (FAOXC164C165x)
   Oxygen + 4,7,10,13-Hexadecatetraenoyl Coenzyme A -> Hydrogen Peroxide + 2,4,7,10,13-Hexadecapentaenoyl Coenzyme A  (peroxisome)
   Genes: Acox1

515. Fatty Acid Beta Oxidation (C16:5->C16:4), Peroxisomal (FAOXC165C164x)
   H+ + NADPH + 2,4,7,10,13-Hexadecapentaenoyl Coenzyme A -> NADP+ + 3,7,10,13-Hexadecatetraenoyl Coenzyme A  (peroxisome)
   Genes: Decr2

516. Isomerization (C16:4), Peroxisomal (FAOXC164x)
   3,7,10,13-Hexadecatetraenoyl Coenzyme A -> 2,7,10,13-Hexadecatetraenoyl Coenzyme A  (peroxisome)
   Genes: Ehhadh or Eci2

517. Fatty Acid Beta Oxidation (C16:4->C14:3), Peroxisomal (FAOXC164C143x)
   NAD+ + H2O + CoA + 2,7,10,13-Hexadecatetraenoyl Coenzyme A -> H+ + NADH + Acetyl Coenzyme A + 5,8,11-Tetradecatrienoyl Coenzyme A  (peroxisome)
   Genes: Ehhadh and Hsd17b4 and Acaa1b

518. Fatty Acid Beta Oxidation (C14:3->C12:3), Peroxisomal (FAOXC143C123x)
   NAD+ + Oxygen + H2O + CoA + 5,8,11-Tetradecatrienoyl Coenzyme A -> H+ + NADH + Hydrogen Peroxide + Acetyl Coenzyme A + 3,6,9-Dodecatrienoyl Coenzyme A  (peroxisome)
   Genes: Acox1 and Ehhadh and Hsd17b4 and Acaa1b

519. Isomerization (C12:3), Peroxisomal (FAOXC123x)
   3,6,9-Dodecatrienoyl Coenzyme A -> 2,6,9-Dodecatrienoyl Coenzyme A  (peroxisome)
   Genes: Ehhadh or Eci2

520. Fatty Acid Beta Oxidation (C12:3->C10:2), Peroxisomal (FAOXC123C102x)
   NAD+ + H2O + CoA + 2,6,9-Dodecatrienoyl Coenzyme A -> H+ + NADH + Acetyl Coenzyme A + 4,7-Decadienoyl Coenzyme A  (peroxisome)
   Genes: Ehhadh and Hsd17b4 and Acaa1b